One subsystem of SRR9220051.asm1 (Gibbons-Lab/2021_microbiome_course_data), a genome-scale metabolic model of an organism or community that the file does not name: 8 reactions and 12 genes.
The model file names no subsystems; reactions are grouped by the subsystem or pathway that their identifiers have in BiGG, VMH, KEGG or MetaCyc, so a group may be only a fragment of its pathway.

1. 1,3-propanediol dehydrogenase, EC 1.1.1.202
   3-Hydroxypropanal + H+ + Nicotinamide adenine dinucleotide - reduced <=> 1,3-Propanediol + Nicotinamide adenine dinucleotide  (cytosol)
   Genes: k141_227_11

2. Glycerol-3-phosphate dehydrogenase (FAD), EC 1.1.5.3, 1.1.99.5
   Flavin adenine dinucleotide oxidized + Glycerol 3-phosphate <=> Dihydroxyacetone phosphate + Flavin adenine dinucleotide reduced  (cytosol)
   Genes: k141_195_83

3. Isobutyryl-CoA mutase, EC 5.4.99.13
   Butanoyl-CoA <=> Isobutyryl-CoA  (cytosol)
   Genes: k141_121_7

4. Inositol 2-dehydrogenase, EC 1.1.1.18
   Myo-Inositol + Nicotinamide adenine dinucleotide => 2-Inosose + H+ + Nicotinamide adenine dinucleotide - reduced  (cytosol)
   Genes: k141_222_73

5. 3-oxoacid CoA-transferase (Succinyl-CoA: acetoacetate), EC 2.8.3.5
   Acetoacetate + Succinyl-CoA <=> Acetoacetyl-CoA + Succinate  (cytosol)
   Genes: k141_121_4 or (k141_101_31 and k141_101_32)

6. Fumarate reductase / succinate dehydrogenase (irreversible) (periplasmic, membrane potential dissipating)
   2 H+ [periplasm] + Menaquinone 8 [cytosol] + Succinate [cytosol] => Fumarate [cytosol] + 2 H+ [cytosol] + Menaquinol 8 [cytosol]
   Genes: k141_138_31

7. Pyruvate,phosphate dikinase., EC 2.7.9.1
   ATP + Phosphate + Pyruvate => AMP + H+ + Phosphoenolpyruvate + Diphosphate  (cytosol)
   Genes: k141_105_12 or k141_157_8 or k141_272_45 or k141_276_13

8. Vinylacetyl-CoA Delta-isomerase, EC 5.3.3.3
   Vinylacetyl-CoA <=> Crotonoyl-CoA  (cytosol)

Genes: k141_227_11, k141_138_31, k141_195_83, k141_121_7, k141_222_73, k141_121_4, k141_101_31, k141_101_32, k141_105_12, k141_157_8, k141_272_45, k141_276_13

Subsystem: Central Metabolism